Parvimonas micra ATCC 33270 (cgj-tang/MAMBO_MCMC_run), a genome-scale metabolic model of Parvimonas micra ATCC 33270: subsystems with one or two reactions
The model file names no subsystems; reactions are grouped by the subsystem or pathway that their identifiers have in BiGG, VMH, KEGG or MetaCyc, so a group may be only a fragment of its pathway.

- 4-Aminobutanal + H2O + NADP+ <-> 4-Aminobutanoate + 2 H+ + NADPH in the cytosol. 4-Aminobutyraldehyde:nad[c]+ oxidoreductase (EC 1.2.1.3), encoded by 0000000.0.peg.381 [g10].
Subsystem: beta-Alanine metabolism

- crotonoyl-CoA(4-) + H+ + NADH <-> Butanoyl-CoA + NAD+ in the cytosol. acyl-CoA dehydrogenase (butanoyl-CoA) (EC 1.3.8.1), encoded by 0000000.0.peg.1050 [g17].
- H+ + trans-Hex-2-enoyl-CoA + NADH <-> Hexanoyl-CoA (n-C6:0CoA) + NAD+ in the cytosol. acyl-CoA dehydrogenase (hexanoyl-CoA) (EC 1.3.8.1), encoded by 0000000.0.peg.1050 [g17].
Subsystem: Fatty Acid Degradation

- 2 2-methylbutanoyl-CoA(4-) + O2 -> 2 2-methylcrotonoyl-CoA(4-) + 2 H2O in the cytosol. (S)-2-methylbutanoyl-CoA:oxygen 2,3-oxidoreductase (EC 1.3.8.1), encoded by 0000000.0.peg.1050 [g17].
Subsystem: Lipids

- (R)-Acetoin + CoA + NAD+ <-> acetaldehyde + Acetyl-CoA + H+ + NADH in the cytosol. acetoin dehydrogenase complex (EC 2.3.1.190), encoded by 0000000.0.peg.1124 [g18] and 0000000.0.peg.1125 [g19] and 0000000.0.peg.1126 [g20] and 0000000.0.peg.1127 [g21].
Subsystem: Butanoate metabolism

- 2-Oxoglutarate + D-alanine <-> D-Glutamate + pyruvate in the cytosol. D-alanine transaminase (EC 2.6.1.21), no gene assigned.
- glycine betaine + 2 H+ + NADH + phosphate -> Acetyl phosphate + H2O + NAD+ + trimethylamine in the cytosol. Betaine reductase (EC 1.21.4.4), no gene assigned.
Subsystem: Stickland Reaction

- N-Acetyl-D-muramoyl-L-alanine + H2O -> N-Acetyl-D-muramoate + L-alanine in the cytosol. N-acetylmuramoyl-L-alanine amidase (EC 3.5.1.28), encoded by 0000000.0.peg.683 [g50].
Subsystem: Peptidoglycan biosynthesis

- 2-Amino-3-oxo-4-phosphonooxybutyrate + H+ -> 3-Amino-2-oxopropyl phosphate + CO2 in the cytosol. 4-hydroxythreonine-4-phosphate dehydrogenase (EC 1.1.1.262), no gene assigned.
Subsystem: Vitamin B6 metabolism

- L-cysteinylglycine + H2O -> L-cysteine + Glycine in the cytosol. alanyl aminopeptidase (cys-gly) (EC 3.4.11.1), encoded by 0000000.0.peg.1104 [g35] or 0000000.0.peg.1414 [g36] or 0000000.0.peg.313 [g37] or 0000000.0.peg.968 [g38].
- H2O + adenosine 3',5'-bismonophosphate(4-) -> AMP + phosphate in the cytosol. 3',5'-bisphosphate nucleotidase (EC 3.1.3.7), no gene assigned.
Subsystem: Cysteine Metabolism

- Biotinyl-5'-AMP + Diphosphate -> ATP + Biotin + H+ in the cytosol. biotin-[acetyl-CoA-carboxylase] ligase, irreversible (EC 6.2.1.11, 6.3.4.9, 6.3.4.10, 6.3.4.11, 6.3.4.15), encoded by 0000000.0.peg.822 [g57].
- Holocarboxylase (biotin covalent bound to Lys residue of apoC) + ATP + Bicarbonate -> ADP + Carboxybiotin-carboxyl-carrier protein + H+ + phosphate in the cytosol. biotin-carboxyl-carrier-protein:carbon-dioxide ligase (ADP-forming), encoded by 0000000.0.peg.811 [g58] and 0000000.0.peg.812 [g59] and 0000000.0.peg.822 [g57].
Subsystem: Biotin metabolism

- Carbamate + 2 H+ <-> CO2 + Ammonium in the cytosol. carbamate hydro-lyase (EC 4.2.1.104), no gene assigned.
- CO2 + H2O <-> H+ + Bicarbonate in the cytosol. carboxylic acid dissociation (EC 4.2.1.1), no gene assigned.
Subsystem: Nitrogen metabolism

- H2O + N6-Acetyl-LL-2,6-diaminoheptanedioate <-> LL-2,6-Diaminoheptanedioate + acetate in the cytosol. N-acetyl-L,L-diaminopimelate deacetylase (EC 3.5.1.47), encoded by 0000000.0.peg.341 [g73] or 0000000.0.peg.766 [g74].
Subsystem: Lysine biosynthesis

- dCMP + H2O + H+ <-> dUMP + Ammonium in the cytosol. dCMP deaminase (EC 3.5.4.12), encoded by 0000000.0.peg.1041 [g76].
- ITP(3-) + Uridine -> H+ + IDP(3-) + UMP in the cytosol. Uridine kinase (ITP:Uridine) (EC 3.2.1.18), encoded by 0000000.0.peg.83 [g71].
Subsystem: Pyrimidine metabolism

- 2-Amino-4-hydroxy-6-hydroxymethyl-7,8-dihydropteridine + 4-Aminobenzoate -> Dihydropteroate + H2O in the cytosol. dihydropteroate synthase (EC 2.5.1.15), encoded by 0000000.0.peg.969 [g85].
Subsystem: Folate biosynthesis

- Farnesyl diphosphate + Isopentenyl diphosphate -> 2-trans,6-trans,10-trans-geranylgeranyl diphosphate(3-) + Diphosphate in the cytosol. farnesyltranstransferase (EC 2.5.1.29), encoded by 0000000.0.peg.1292 [g100].
Subsystem: Cholesterol metabolism

- Fumarate + H2O <-> (S)-malate(2-) in the cytosol. fumarase (EC 4.2.1.2), encoded by 411465.10.peg.452 [g103].
Subsystem: Citric Acid Cycle

- D-Glucose 1-phosphate + H+ + UTP <-> Diphosphate + UDPglucose in the cytosol. UTP-glucose-1-phosphate uridylyltransferase (EC 2.7.7.9), encoded by 0000000.0.peg.610 [g109].
Subsystem: Galactose metabolism

- ATP + Glycine + 5-Phospho-beta-D-ribosylamine -> ADP + N1-(5-Phospho-D-ribosyl)glycinamide + H+ + phosphate in the cytosol. phosphoribosylglycinamide synthetase (EC 6.3.4.13), encoded by 411465.10.peg.1424 [g199] or 411465.10.peg.621 [g200].
- 10-Formyltetrahydrofolate + N1-(5-Phospho-D-ribosyl)glycinamide -> N2-Formyl-N1-(5-phospho-D-ribosyl)glycinamide + H+ + 5,6,7,8-Tetrahydrofolate in the cytosol. phosphoribosylglycinamide formyltransferase, irreversible (EC 2.1.2.2), encoded by 411465.10.peg.1426 [g111].
Subsystem: Purine synthesis

- Glycine + H+ + Lipoylprotein -> S-Aminomethyldihydrolipoylprotein + CO2 in the cytosol. glycine-cleavage complex (EC 1.4.4.2), encoded by 0000000.0.peg.739 [g112] and 0000000.0.peg.740 [g113].
Subsystem: Glycine, serine and threonine metabolism

- S-Aminomethyldihydrolipoylprotein + 5,6,7,8-Tetrahydrofolate -> Dihydrolipolprotein + 5,10-Methylenetetrahydrofolate + Ammonium in the cytosol. glycine cleavage complex (EC 2.1.2.10), encoded by 0000000.0.peg.277 [g114] and 0000000.0.peg.741 [g115].
Subsystem: One carbon pool by folate

- 4-Aminobutanoate [cytosol] + L-glutamate(1-) [extracellular] <-> 4-Aminobutanoate [extracellular] + L-glutamate(1-) [cytosol]. 4-aminobutyrate/glutamate antiport, encoded by 0000000.0.peg.784 [g119].
Subsystem: Putative Transporters

- glyoxylate + H2O + NAD+ -> 2 H+ + NADH + oxalate(2-) in the cytosol. glyoxylate oxidase (EC 1.2.3.5), encoded by 0000000.0.peg.381 [g10].
Subsystem: Glyoxylate and dicarboxylate metabolism

- Glycylphenylalanine + H2O <-> Glycine + L-phenylalanine in the cytosol. hydrolysis of glycylphenylalanine (EC 3.4.11.2, 3.4.13), encoded by 0000000.0.peg.1104 [g35] or 0000000.0.peg.1414 [g36] or 0000000.0.peg.313 [g37] or 0000000.0.peg.968 [g38].
Subsystem: Alternate Carbon and Nitrogen source, Dipeptide Metabolism

- Glycine + 2 H+ + NADH + phosphate -> Acetyl phosphate + H2O + NAD+ + Ammonium in the cytosol. Glycine reductase (EC 1.21.4.2), no gene assigned.
- ATP + IDP(3-) <-> ADP + ITP(3-) in the cytosol. nucleoside-diphosphate kinase (ATP:IDP) (EC 2.7.4.6), no gene assigned.
Subsystem: Purine metabolism

- all-trans-Hexaprenyl diphosphate + Isopentenyl diphosphate -> all-trans-Heptaprenyl diphosphate + Diphosphate in the cytosol. trans-hexaprenyltranstransferase (EC 2.5.1.30), encoded by 0000000.0.peg.1292 [g100].
Subsystem: Teichoic acid biosynthesis

- L-homoserine + NAD+ <-> L-Aspartate 4-semialdehyde + H+ + NADH in the cytosol. homoserine dehydrogenase (NADH) (EC 1.1.1.3), encoded by 0000000.0.peg.951 [g138].
Subsystem: Glycine, serine, alanine, and threonine metabolism

- 2-Oxoglutarate + L-Histidinol phosphate <-> L-glutamate(1-) + 3-(Imidazol-4-yl)-2-oxopropyl phosphate in the cytosol. Histidinol-phosphate aminotransferase (EC 2.6.1.9), encoded by 0000000.0.peg.1331 [g139].
Subsystem: Amino acids and related molecules

- H2O + imidazole-4-acetaldehyde + NAD+ -> 2 H+ + imidazol-4-ylacetate + NADH in the cytosol. Imidazole acetaldeyde dehydrogenase (EC 1.2.1.3), encoded by 0000000.0.peg.381 [g10].
- ATP + alpha-D-Ribose 5-phosphate <-> AMP + H+ + 5-Phospho-alpha-D-ribose 1-diphosphate in the cytosol. phosphoribosylpyrophosphate synthetase (EC 2.7.6.1), encoded by 0000000.0.peg.1200 [g205].
Subsystem: Histidine metabolism

- ATP [cytosol] + H2O [cytosol] + L-lysinium(1+) [extracellular] -> ADP [cytosol] + H+ [cytosol] + L-lysinium(1+) [cytosol] + phosphate [cytosol]. L-lysine transport via ABC system (EC 3.6.3.21), no gene assigned.
Subsystem: ATP-driven transport

- (S)-malate(2-) + NADP+ -> CO2 + NADPH + pyruvate in the cytosol. malic enzyme (NADP) (EC 1.1.1.40), encoded by 0000000.0.peg.767 [g154].
- H2O + Diphosphate -> H+ + 2 phosphate in the cytosol. inorganic diphosphatase (EC 3.6.1.1), no gene assigned.
Subsystem: Anaplerotic Reactions

- 4.5 H+ [cytosol] + NADH [cytosol] + Ubiquinone-8 [cytosol] -> 3.5 H+ [extracellular] + NAD+ [cytosol] + Ubiquinol-8 [cytosol]. NADH dehydrogenase (ubiquinone-8 & 3.5 protons) (EC 1.6.5.3), encoded by 0000000.0.peg.1441 [g168].
Subsystem: Oxidoreduction of electron transfer metabolites

- dTTP + NAD+ -> dTDP + H+ + NADP+ in the cytosol. NAD kinase (dTTP) (EC 2.7.1.23), encoded by 0000000.0.peg.205 [g169].
Subsystem: Nucleotides and nucleic acids

- H+ + Nicotinate + 5-Phospho-alpha-D-ribose 1-diphosphate -> Nicotinate D-ribonucleotide + Diphosphate in the cytosol. NAPRTase (EC 6.3.4.21), encoded by 0000000.0.peg.907 [g171].
Subsystem: Nicotinate and nicotinamide metabolism

- 3-Carboxy-4-methyl-2-oxopentanoate + H+ -> 4-methyl-2-oxopentanoate + CO2 in the cytosol. 2-Oxo-4-methyl-3-carboxypentanoate decarboxylation (EC 1.1.1.85), no gene assigned.
- L-threonine -> 2-Oxobutanoate + Ammonium in the cytosol. L-threonine deaminase (EC 4.3.1.19), encoded by 0000000.0.peg.1170 [g236].
Subsystem: Valine, leucine, and isoleucine metabolism

- ATP [cytosol] + H2O [cytosol] + Ornithine [extracellular] -> ADP [cytosol] + H+ [cytosol] + Ornithine [cytosol] + phosphate [cytosol]. ornithine transport via ABC system (EC 3.6.3.21), no gene assigned.
Subsystem: ORN transport

- UDP-N-acetylmuramoyl-L-alanyl-gamma-D-glutamyl-L-lysyl-D-alanyl-D-alanine + Undecaprenyl phosphate -> Undecaprenyl-diphospho-N-acetylmuramoyl-L-alanyl-gamma-D-glutamyl-L-lysyl-D-alanyl-D-alanine + UMP in the cytosol. phospho-N-acetylmuramoyl-pentapeptide-transferase (gamma-glutamate) (EC 2.7.8.13), encoded by 0000000.0.peg.247 [g178].
- Undecaprenyl-diphospho-N-acetylmuramoyl-L-alanyl-gamma-D-glutamyl-L-lysyl-D-alanyl-D-alanine + UDP-N-acetyl-alpha-D-glucosamine(2-) -> H+ + Undecaprenyl-diphospho-N-acetylmuramoyl-(N-acetylglucosamine)-L-alanyl-gamma-D-glutamyl-L-lysyl-D-alanyl-D-alanine + UDP in the cytosol. UDP-N-acetylglucosamine-N-acetylmuramyl-(pentapeptide)pyrophosphoryl-undecaprenol N-acetylglucosamine transferase (EC 2.4.1.227), encoded by 0000000.0.peg.244 [g249].
Subsystem: Peptidoglycan Metabolism

- H+ + lipoamide + pyruvate -> S-Acetyldihydrolipoamide + CO2 in the cytosol. pyruvate dehydrogenase (lipoamide) (EC 1.2.4.1), no gene assigned.
- S-Acetyldihydrolipoamide + CoA <-> Acetyl-CoA + dihydrolipoamide in the cytosol. pyruvate dehydrogenase (dihydrolipoamide) reversible (EC 2.3.1.12), encoded by 0000000.0.peg.1126 [g20].
Subsystem: Gluconeogenesis

- 2-Oxoglutarate + L-phenylalanine <-> L-glutamate(1-) + keto-phenylpyruvate in the cytosol. phenylalanine transaminase (EC 2.6.1.58), encoded by 0000000.0.peg.1331 [g139].
- 2-Oxoglutarate + L-tyrosine <-> 3-(4-hydroxyphenyl)pyruvate + L-glutamate(1-) in the cytosol. tyrosine transaminase (EC 2.6.1.5), encoded by 0000000.0.peg.1331 [g139].
Subsystem: Tyrosine, Tryptophan, and Phenylalanine Metabolism

- Glyceraldehyde 3-phosphate + L-glutamine + D-ribulose 5-phosphate(2-) -> L-glutamate(1-) + 3 H2O + H+ + phosphate + Pyridoxal 5'-phosphate in the cytosol. Pyridoxine biosynthesis glutamine amidotransferase (EC 2.4.2.-), encoded by 0000000.0.peg.1090 [g194].
Subsystem: Amino Acid Metabolism

- ATP + phosphate + pyruvate -> AMP + H+ + Phosphoenolpyruvate + Diphosphate in the cytosol. Pyruvate,phosphate dikinase. (EC 2.7.9.1), encoded by 0000000.0.peg.413 [g197].
Subsystem: Central Metabolism

- D-4'-Phosphopantothenate + ATP + L-cysteine -> N-((R)-4-Phosphopantothenoyl)-L-cysteine + AMP + H+ + Diphosphate in the cytosol. phosphopantothenate-cysteine ligase (EC 3.1.3.4), encoded by 0000000.0.peg.938 [g196].
Subsystem: CoA Biosynthesis

- ATP + H+ + Pantetheine 4'-phosphate -> Dephospho-CoA + Diphosphate in the cytosol. Phosphopantetheine adenylyltransferase (EC 2.7.7.3), encoded by 0000000.0.peg.1380 [g208].
Subsystem: COA SYNTHESIS

- L-Ribulose 5-phosphate <-> L-Xylulose 5-phosphate in the cytosol. L-ribulose-5-phosphate 3-epimerase (EC 5.1.3.22, 5.-.-.-), encoded by 411465.10.peg.1063 [g220].
Subsystem: Pentose and glucuronate interconversions

- ATP + Lipoate <-> lipoyl-AMP(1-) + Diphosphate in the cytosol. RE1944 (EC 2.3.1.65), encoded by 0000000.0.peg.1128 [g221] or 0000000.0.peg.728 [g222].
Subsystem: LIPOATE METABOLISM

- ATP + H2O + Selenide -> AMP + phosphate + Selenophosphate in the cytosol. Selenophosphate synthase (EC 2.7.9.3), encoded by 0000000.0.peg.1348 [g230].
Subsystem: Selenoamino acid metabolism

- 2 H+ + 2 superoxide -> Hydrogen peroxide + O2 in the cytosol. superoxide dismutase (EC 1.15.1.1), encoded by 0000000.0.peg.1094 [g232].
Subsystem: ROS Detoxification

- ATP + Thiamin -> AMP + H+ + Thiamine diphosphate in the cytosol. Thiamin pyrophosphokinase (EC 2.7.6.2) (EC 4.2.3.1), encoded by 0000000.0.peg.1091 [g242].
Subsystem: Thiamine metabolism

- H+ + NADPH + Oxidized thioredoxin <-> NADP+ + Reduced thioredoxin in the cytosol. Thioredoxin reductase (EC 1.8.1.9), encoded by 0000000.0.peg.1407 [g245].
Subsystem: Sulfur metabolism

- UDP-N-acetyl-alpha-D-glucosamine(2-) <-> UDP-N-acetyl-D-galactosamine(2-) in the cytosol. UDP-N-acetylglucosamine 4-epimerase (EC 5.1.3.7), encoded by 0000000.0.peg.282 [g247].
Subsystem: Aminosugars metabolism

- Phosphoenolpyruvate + UDP-N-acetyl-alpha-D-glucosamine(2-) <-> phosphate + UDP-N-acetyl-3-O-(1-carboxyvinyl)-D-glucosamine in the cytosol. UDP-N-acetylglucosamine 1-carboxyvinyltransferase (EC 2.5.1.7), encoded by 0000000.0.peg.1131 [g248].
Subsystem: Aminosugar metabolism

- H2O + P1,P4-Bis(5-uridyl) tetraphosphate; UppppU <-> 2 H+ + UMP + UTP in the cytosol. P1,P4-Bis(5-nucleosyl)-tetraphosphate nucleotidohydrolase (EC 3.6.1.17), encoded by 0000000.0.peg.290 [g256].
Subsystem: Pyrimidine catabolism